# ABC transporters - Rhodococcus sp. PBTS 1
KEGG pathway rhu02010
Organism: Rhodococcus sp. PBTS 1 (Prokaryotes > Bacteria > Actinomycetota > Rhodococcus)
Genes are placed on KEGG's reference pathway by orthology. The organism may not use every step.
Class: Environmental Information Processing > Membrane transport

The ATP-binding cassette (ABC) transporters form one of the largest known protein families, and are widespread in bacteria, archaea, and eukaryotes. They couple ATP hydrolysis to active transport of a wide variety of substrates such as ions, sugars, lipids, sterols, peptides, proteins, and drugs. The structure of a prokaryotic ABC transporter usually consists of three components; typically two integral membrane proteins each having six transmembrane segments, two peripheral proteins that bind and hydrolyze ATP, and a periplasmic (or lipoprotein) substrate-binding protein. Many of the genes for the three components form operons as in fact observed in many bacterial and archaeal genomes. On the other hand, in a typical eukaryotic ABC transporter, the membrane spanning protein and the ATP-binding protein are fused, forming a multi-domain protein with the membrane-spanning domain (MSD) and the nucleotide-binding domain (NBD).

Interactions and regulation (reference wiring, genes placed by orthology)
* Key: -> activation, -| inhibition, => induced expression, =| repressed expression, --- binding, -+- dissociation, ..> indirect effect, -/- lost interaction, ... state change.
* Sulfate/Thiosulfate is linked to the complex of cysA + cysW + cysT (relation type not given)
* Orthophosphate is linked to the complex of pstB1 + pstA + pstC2 + pstS3 (relation type not given)
* L-Glutamine is linked to the complex of artM_1 + glnP (relation type not given)
* Lipopolysaccharide is linked to the complex of tagH + tagG (relation type not given)
* Alkanesulfonate is linked to the complex of ssuB_1 + ssuC_1 + ssuA (relation type not given)
* Molybdate is linked to the complex of modC + modB + modA (relation type not given)
* L-Cystine is linked to the complex of tcyC + tcyB (relation type not given)
* L-Glutamate is linked to the complex of glnQ_1 + artQ_1 + glnM + glnH_2 (relation type not given)
* Maltose/Maltodextrin is linked to sugC_4 group (sugC_4, sugC_3, sugC_1, sugC_2) (relation type not given)
* Betaine/Choline/L-Proline is linked to the complex of opuBA/osmV + osmW group (osmW, opuCB, opuBB_1, opuBB_2) + osmF/osmX/A3Q40_02277 [opuC] (relation type not given)
* Galactose oligosaccharide/Cyclomaltodextrin/Maltodextrin is linked to sugC_4 group (relation type not given)
* L-Valine/L-Leucine/L-Isoleucine is linked to the complex of livF_3/livF_1/livF_2 + lptB_1/lptB_2/lptB_3 + livH_2/livH_4/A3Q40_01891 [livM] + livH_1/livH_3/livH_5 + braC/A3Q40_00551 [livK]/A3Q40_01894 [livK] (relation type not given)
* Melibiose/Raffinose/Isomaltotriose is linked to sugC_4 group (relation type not given)
* Mannitol/D-Sorbitol is linked to the complex of sugC_4 group + sugB_2/ycjP_1/ycjP_2 + ugpA + A3Q40_03972 [smoE] (relation type not given)
* Urea is linked to the complex of livF_4 + metN2 + A3Q40_01985 [urtC] + livH_6 + amiC_2 (relation type not given)
* Sucrose/Maltose/alpha,alpha-Trehalose is linked to sugC_4 group (relation type not given)
* Oligopeptide is linked to the complex of gsiA_2 + oppC + dppB_2 + oppA (relation type not given)
* alpha,alpha-Trehalose/Maltose is linked to the complex of sugB_1 + sugA + lpqY (relation type not given)
* Cellobiose is linked to sugC_4 group (relation type not given)
* alpha-1,5-L-Arabinobiose/alpha-1,5-L-Arabinotriose/alpha-1,5-L-Arabinotetraose is linked to sugC_4 group (relation type not given)
* Chitobiose is linked to sugC_4 group (relation type not given)
* Phospholipid is linked to the complex of mkl + mlaE_3 group (mlaE_3, mlaE_4, mlaE_1, mlaE_2) + mlaD group (mlaD, A3Q40_00342 [mlaD], A3Q40_00343 [mlaD], A3Q40_00346 [mlaD], A3Q40_00197 [mlaD], A3Q40_00198 [mlaD], A3Q40_00200 [mlaD], A3Q40_00196 [mlaD], A3Q40_00199 [mlaD], A3Q40_00201 [mlaD], A3Q40_00341 [mlaD], A3Q40_00344 [mlaD], A3Q40_03092 [mlaD]) (relation type not given)
* Coelichelin/Fe-enterobactin is linked to the complex of yfmC group (yfmC, yfiY_4, yhfQ_1, yfiY_2, yfiY_3, A3Q40_02897 [desE]) + yfiZ + yusV + yfhA (relation type not given)
* D-Glucose/D-Mannose is linked to sugC_4 group (relation type not given)
* Adenosine/Inosine/Uridine is linked to the complex of tmpC + A3Q40_00538 [nupC] + rbsA_1 + A3Q40_00537 [nupB] (relation type not given)
* D-Xylose is linked to the complex of mglA_2 + xylH + xylF (relation type not given)
* Cobalt ion is linked to the complex of cbiQ + cbiM + ecfA3 + cbiN (relation type not given)
* Nickel is linked to the complex of cbiQ + cbiM + ecfA3 (relation type not given)
* Biotin is linked to the complex of ecfT_1 + bioM + bioY (relation type not given)
* D-Fructose is linked to the complex of rbsA_2 + rbsC + rbsB (relation type not given)
* Biotin is linked to the complex of ecfT_2 + bioY (relation type not given)
* sn-Glycerol 3-phosphate is linked to the complex of araQ + lacF + ugpB (relation type not given)

Genes
* sbpA (A3Q40_01052): Sulfate-binding protein [K23163]
* cysT (A3Q40_01053): Sulfate transport system permease protein CysT [K02046]
* cysW (A3Q40_01054): Sulfate transport system permease protein CysW [K02047]
* cysA (A3Q40_01055): Sulfate/thiosulfate import ATP-binding protein CysA [K02045; EC 7.3.2.3]
* ssuA (A3Q40_00608): Putative aliphatic sulfonates-binding protein [K15553]
* ssuC_1 (A3Q40_00606): Putative aliphatic sulfonates transport permease protein SsuC [K15554]
* ssuB_1 (A3Q40_00607): Aliphatic sulfonates import ATP-binding protein SsuB [K15555; EC 7.6.2.14]
* modA (A3Q40_03140): Molybdate-binding protein [K02020]
* modB (A3Q40_00933): Molybdenum transport system permease protein ModB [K02018]
* modC (A3Q40_00932): Molybdenum import ATP-binding protein ModC [K02017; EC 7.3.2.5]
* A3Q40_02277: hypothetical protein [K05845]
* osmF (A3Q40_02278): Putative osmoprotectant uptake system substrate-binding protein OsmF [K05845]
* osmX (A3Q40_01142): Osmoprotectant-binding protein OsmX [K05845]
* osmW (A3Q40_02280): Osmoprotectant import permease protein OsmW [K05846]
* opuCB (A3Q40_02281): Glycine betaine/carnitine/choline transport system permease protein OpuCB [K05846]
* opuBB_1 (A3Q40_01143): Choline transport system permease protein OpuBB [K05846]
* opuBB_2 (A3Q40_01145): Choline transport system permease protein OpuBB [K05846]
* opuBA (A3Q40_02279): Choline transport ATP-binding protein OpuBA [K05847; EC 7.6.2.9]
* osmV (A3Q40_01144): Osmoprotectant import ATP-binding protein OsmV [K05847; EC 7.6.2.9]
* sugC_4 (A3Q40_03975): Trehalose import ATP-binding protein SugC [K10112; EC 7.5.2.-]
* sugC_3 (A3Q40_02288): Trehalose import ATP-binding protein SugC [K10112; EC 7.5.2.-]
* sugC_1 (A3Q40_00004): Trehalose import ATP-binding protein SugC [K10112; EC 7.5.2.-]
* sugC_2 (A3Q40_00009): Trehalose import ATP-binding protein SugC [K10112; EC 7.5.2.-]
* A3Q40_03972: putative ABC transporter-binding protein [K10227]
* ugpA (A3Q40_03973): sn-glycerol-3-phosphate transport system permease protein UgpA [K10228]
* sugB_2 (A3Q40_03974): Trehalose transport system permease protein SugB [K10229]
* ycjP_1 (A3Q40_00005): Inner membrane ABC transporter permease protein YcjP [K10229]
* ycjP_2 (A3Q40_00008): Inner membrane ABC transporter permease protein YcjP [K10229]
* lpqY (A3Q40_02291): Trehalose-binding lipoprotein LpqY [K10236]
* sugA (A3Q40_02290): Trehalose transport system permease protein SugA [K10237]
* sugB_1 (A3Q40_02289): Trehalose transport system permease protein SugB [K10238]
* A3Q40_00342: hypothetical protein [K02067]
* A3Q40_00343: hypothetical protein [K02067]
* mlaD (A3Q40_00345): putative phospholipid ABC transporter-binding protein MlaD [K02067]
* A3Q40_00346: hypothetical protein [K02067]
* A3Q40_00197: hypothetical protein [K02067]
* A3Q40_00198: hypothetical protein [K02067]
* A3Q40_00200: hypothetical protein [K02067]
* A3Q40_00196: hypothetical protein [K02067]
* A3Q40_00199: hypothetical protein [K02067]
* A3Q40_00201: hypothetical protein [K02067]
* A3Q40_00341: hypothetical protein [K02067]
* A3Q40_00344: hypothetical protein [K02067]
* A3Q40_03092: hypothetical protein [K02067]
* mlaE_3 (A3Q40_00339): putative phospholipid ABC transporter permease protein MlaE [K02066]
* mlaE_4 (A3Q40_00340): putative phospholipid ABC transporter permease protein MlaE [K02066]
* mlaE_1 (A3Q40_00194): putative phospholipid ABC transporter permease protein MlaE [K02066]
* mlaE_2 (A3Q40_00195): putative phospholipid ABC transporter permease protein MlaE [K02066]
* mkl (A3Q40_00338): putative ribonucleotide transport ATP-binding protein mkl [K02065]
* tmpC (A3Q40_00535): Membrane lipoprotein TmpC [K07335]
* A3Q40_00537: hypothetical protein [K23535]
* A3Q40_00538: hypothetical protein [K23536]
* rbsA_1 (A3Q40_00536): Ribose import ATP-binding protein RbsA [K23537]
* xylF (A3Q40_03965): D-xylose-binding periplasmic protein [K10543]
* xylH (A3Q40_03967): Xylose transport system permease protein XylH [K10544]
* mglA_2 (A3Q40_03966): Galactose/methyl galactoside import ATP-binding protein MglA [K10545; EC 7.5.2.10]
* rbsB (A3Q40_00599): D-ribose-binding periplasmic protein [K10552]
* rbsC (A3Q40_00600): Ribose transport system permease protein RbsC [K10553]
* rbsA_2 (A3Q40_00601): Ribose import ATP-binding protein RbsA [K10554]
* ugpB (A3Q40_03944): sn-glycerol-3-phosphate-binding periplasmic protein UgpB [K05813]
* lacF (A3Q40_03942): Lactose transport system permease protein LacF [K05814]
* araQ (A3Q40_03943): L-arabinose transport system permease protein AraQ [K05815]
* pstS3 (A3Q40_02786): Phosphate-binding protein PstS 3 [K02040]
* pstC2 (A3Q40_02785): Phosphate transport system permease protein PstC 2 [K02037]
* pstA (A3Q40_02784): Phosphate transport system permease protein PstA [K02038]
* pstB1 (A3Q40_02783): Phosphate import ATP-binding protein PstB 1 [K02036; EC 7.3.2.1]
* glnP (A3Q40_02548): Glutamine transport system permease protein GlnP [K10036, K10037]
* artM_1 (A3Q40_02549): Arginine transport ATP-binding protein ArtM [K10038; EC 7.4.2.1]
* glnH_2 (A3Q40_01463): ABC transporter glutamine-binding protein GlnH [K10005]
* glnM (A3Q40_01462): putative glutamine ABC transporter permease protein GlnM [K10006]
* artQ_1 (A3Q40_01461): Arginine transport system permease protein ArtQ [K10007]
* glnQ_1 (A3Q40_01464): Glutamine transport ATP-binding protein GlnQ [K10008; EC 7.4.2.1]
* tcyB (A3Q40_02107): L-cystine transport system permease protein TcyB [K02424, K10009]
* tcyC (A3Q40_02106): L-cystine import ATP-binding protein TcyC [K10010; EC 7.4.2.1]
* braC (A3Q40_00567): Leucine-, isoleucine-, valine-, threonine-, and alanine-binding protein [K01999]
* A3Q40_00551: hypothetical protein [K01999]
* A3Q40_01894: hypothetical protein [K01999]
* livH_1 (A3Q40_00549): High-affinity branched-chain amino acid transport system permease protein LivH [K01997]
* livH_3 (A3Q40_00568): High-affinity branched-chain amino acid transport system permease protein LivH [K01997]
* livH_5 (A3Q40_01890): High-affinity branched-chain amino acid transport system permease protein LivH [K01997]
* A3Q40_01891: hypothetical protein [K01998]
* livH_2 (A3Q40_00550): High-affinity branched-chain amino acid transport system permease protein LivH [K01998]
* livH_4 (A3Q40_00569): High-affinity branched-chain amino acid transport system permease protein LivH [K01998]
* lptB_1 (A3Q40_00547): Lipopolysaccharide export system ATP-binding protein LptB [K01995]
* lptB_2 (A3Q40_00570): Lipopolysaccharide export system ATP-binding protein LptB [K01995]
* lptB_3 (A3Q40_01892): Lipopolysaccharide export system ATP-binding protein LptB [K01995]
* livF_3 (A3Q40_01893): High-affinity branched-chain amino acid transport ATP-binding protein LivF [K01996]
* livF_1 (A3Q40_00548): High-affinity branched-chain amino acid transport ATP-binding protein LivF [K01996]
* livF_2 (A3Q40_00571): High-affinity branched-chain amino acid transport ATP-binding protein LivF [K01996]
* amiC_2 (A3Q40_01983): Aliphatic amidase expression-regulating protein [K11959]
* livH_6 (A3Q40_01984): High-affinity branched-chain amino acid transport system permease protein LivH [K11960]
* A3Q40_01985: hypothetical protein [K11961]
* metN2 (A3Q40_01986): Methionine import ATP-binding protein MetN 2 [K11962]
* livF_4 (A3Q40_01987): High-affinity branched-chain amino acid transport ATP-binding protein LivF [K11963]
* oppA (A3Q40_03462): Periplasmic oligopeptide-binding protein [K15580]
* dppB_2 (A3Q40_03461): Dipeptide transport system permease protein DppB [K15581]
* oppC (A3Q40_03460): Oligopeptide transport system permease protein OppC [K15582]
* gsiA_2 (A3Q40_03459): Glutathione import ATP-binding protein GsiA [K10823, K15583]
* A3Q40_02897: hypothetical protein [K25287]
* yfmC (A3Q40_02195): Fe(3+)-citrate-binding protein YfmC [K25286]
* yfiY_4 (A3Q40_01784): putative siderophore-binding lipoprotein YfiY [K25286]
* yhfQ_1 (A3Q40_01004): Putative ABC transporter substrate-binding lipoprotein YhfQ [K25286]
* yfiY_2 (A3Q40_01533): putative siderophore-binding lipoprotein YfiY [K25286]
* yfiY_3 (A3Q40_01540): putative siderophore-binding lipoprotein YfiY [K25286]
* yfiZ (A3Q40_01796): putative siderophore transport system permease protein YfiZ [K23186]
* yfhA (A3Q40_01797): putative siderophore transport system permease protein YfhA [K23187]
* yusV (A3Q40_01798): putative siderophore transport system ATP-binding protein YusV [K23188; EC 7.2.2.17, 7.2.2.-]
* cbiN (A3Q40_03191): Cobalt transport protein CbiN [K02009]
* cbiM (A3Q40_03192): Cobalt transport protein CbiM [K02007]
* cbiQ (A3Q40_03190): Cobalt transport protein CbiQ [K02008]
* ecfA3 (A3Q40_03189): Energy-coupling factor transporter ATP-binding protein EcfA3 [K02006]
* bioY (A3Q40_02411): Biotin transporter BioY [K03523]
* ecfT_1 (A3Q40_02414): Energy-coupling factor transporter transmembrane protein EcfT [K16783]
* bioM (A3Q40_02413): Biotin transport ATP-binding protein BioM [K16784; EC 7.6.2.-]
* ecfT_2 (A3Q40_02666): Energy-coupling factor transporter transmembrane protein EcfT [K16785]
* tagG (A3Q40_03617): Teichoic acid translocation permease protein TagG [K09690]
* tagH (A3Q40_03618): Teichoic acids export ATP-binding protein TagH [K09691; EC 7.5.2.14]
* A3Q40_00589: hypothetical protein [K20460]
* A3Q40_00590: hypothetical protein [K20461]
* drrA_3 (A3Q40_00588): Daunorubicin/doxorubicin resistance ATP-binding protein DrrA [K20459]
* ftsX (A3Q40_01943): Cell division protein FtsX [K09811]
* ftsE (A3Q40_01944): Cell division ATP-binding protein FtsE [K09812]
* A3Q40_03564: putative ABC transporter ATP-binding protein [K18887]
* A3Q40_03563: putative ABC transporter ATP-binding protein [K18888]
* A3Q40_02798: putative ABC transporter ATP-binding protein [K16012]
* cydD (A3Q40_02799): ATP-binding/permease protein CydD [K16013]
